purine ribonucleosides degradation in an organism or community that the file does not name
Subsystem of 382_genome (pavan-kumar-s/community_modelling), a genome-scale metabolic model of an organism or community that the file does not name. It holds 16 reactions and 6 genes.

1. Adenosine aminohydrolase (rxn01137_c0), EC 3.5.4.4
   H2O + H+ + Adenosine -> NH3 + Inosine  (cytosol)
   Genes: NODE_1_195196_196194 or NODE_1_1249800_1249072

2. inosine:phosphate alpha-D-ribosyltransferase (rxn01358_c0), EC 2.4.2.1
   Phosphate + Inosine <-> Ribose 1-phosphate + HYXN  (cytosol)
   Genes: NODE_1_1055283_1054453 or NODE_1_1249800_1249072

3. Deoxyinosine:orthophosphate ribosyltransferase (rxn01985_c0), EC 2.4.2.1
   Phosphate + Deoxyinosine <-> HYXN + deoxyribose-1-phosphate  (cytosol)
   Genes: NODE_1_1055283_1054453 or NODE_1_1249800_1249072 or NODE_1_3261515_3262711

4. Deoxyguanosine:orthophosphate ribosyltransferase (rxn01446_c0), EC 2.4.2.1
   Phosphate + Deoxyguanosine <-> Guanine + deoxyribose-1-phosphate  (cytosol)
   Genes: NODE_1_1055283_1054453 or NODE_1_1249800_1249072 or NODE_1_3261515_3262711

5. guanosine:phosphate alpha-D-ribosyltransferase (rxn01548_c0), EC 2.4.2.1
   Phosphate + Guanosine <-> Ribose 1-phosphate + Guanine  (cytosol)
   Genes: NODE_1_1055283_1054453 or NODE_1_1249800_1249072

6. D-Ribose 1,5-phosphomutase (rxn00778_c0), EC 5.4.2.2, 2.7.5.1
   Ribose 1-phosphate <-> ribose-5-phosphate  (cytosol)
   Genes: NODE_1_3971848_3973485 or NODE_1_3262874_3264094

7. Adenosine:phosphate alpha-D-ribosyltransferase (rxn01138_c0), EC 2.4.2.1
   Phosphate + Adenosine <-> Adenine + Ribose 1-phosphate  (cytosol)
   Genes: NODE_1_1055283_1054453 or NODE_1_1249800_1249072

8. Deoxyadenosine:orthophosphate ribosyltransferase (rxn01859_c0), EC 2.4.2.1
   Phosphate + Deoxyadenosine <-> Adenine + deoxyribose-1-phosphate  (cytosol)
   Genes: NODE_1_1055283_1054453 or NODE_1_1249800_1249072

9. deoxyuridine:orthophosphate 2-deoxy-D-ribosyltransferase (rxn01799_c0), EC 2.4.2.1
   Phosphate + Deoxyuridine <-> Uracil + deoxyribose-1-phosphate  (cytosol)
   Genes: NODE_1_1055283_1054453 or NODE_1_1249800_1249072 or NODE_1_3261515_3262711

10. 2-Deoxy-D-ribose 1-phosphate 1,5-phosphomutase (rxn01986_c0), EC 5.4.2.7, 2.7.5.6
   deoxyribose-1-phosphate <-> deoxyribose-5-phosphate  (cytosol)
   Genes: NODE_1_3262874_3264094

11. purine-nucleoside:phosphate ribosyltransferase (rxn01684_c0), EC 2.4.2.1
   Phosphate + Nebularine <-> Ribose 1-phosphate + Purine  (cytosol)
   Genes: NODE_1_1055283_1054453 or NODE_1_1249800_1249072

12. D-Ribose 1,5-phosphomutase (rxn15115_c0), EC 5.4.2.2, 2.7.5.1
   Ribose 1-phosphate <-> alpha-D-Ribose 5-phosphate  (cytosol)
   Genes: NODE_1_3971848_3973485 or NODE_1_3262874_3264094

13. N-Ribosylnicotinamide:orthophosphate ribosyltransferase (rxn01646_c0), EC 2.4.2.1
   Phosphate + N-Ribosylnicotinamide -> H+ + Nicotinamide + Ribose 1-phosphate  (cytosol)
   Genes: NODE_1_1055283_1054453 or NODE_1_1249800_1249072

14. Nicotinate D-ribonucleoside:orthophosphate ribosyltransferase (rxn01647_c0), EC 2.4.2.1
   Phosphate + Nicotinate D-ribonucleoside -> H+ + Ribose 1-phosphate + Niacin  (cytosol)
   Genes: NODE_1_1055283_1054453 or NODE_1_1249800_1249072

15. Xanthosine:orthophosphate ribosyltransferase (rxn01649_c0), EC 2.4.2.1
   Phosphate + Xanthosine -> Ribose 1-phosphate + XAN  (cytosol)
   Genes: NODE_1_1055283_1054453 or NODE_1_1249800_1249072

16. Deoxyadenosine aminohydrolase (rxn01858_c0), EC 3.5.4.4
   H2O + H+ + Deoxyadenosine -> NH3 + Deoxyinosine  (cytosol)
   Genes: NODE_1_195196_196194 or NODE_1_1249800_1249072

Genes: NODE_1_3971848_3973485, NODE_1_3262874_3264094, NODE_1_195196_196194, NODE_1_1249800_1249072, NODE_1_1055283_1054453, NODE_1_3261515_3262711